AGORA2 Staphylococcus aureus subsp aureus 132: Histidine metabolism
Organism: Staphylococcus aureus subsp aureus 132
15 reactions and 16 genes.

reaction | equation | compartment | EC | gene rule | PMID
ATPPRT: ATP phosphoribosyltransferase | ATP + 5-Phospho-alpha-D-ribose 1-diphosphate → Diphosphate + 1-(5-Phosphoribosyl)-ATP | cytosol | 2.4.2.17 | 644279.4.53_2.peg | -
PRATPP: phosphoribosyl-ATP pyrophosphatase | H2O + 1-(5-Phosphoribosyl)-ATP → H+ + Diphosphate + 1-(5-Phosphoribosyl)-AMP | cytosol | 3.6.1.31 | 644279.4.44_5_4.peg | -
PRAMPC: phosphoribosyl-AMP cyclohydrolase | H2O + 1-(5-Phosphoribosyl)-AMP → 1-(5-Phosphoribosyl)-5-[(5-phosphoribosylamino)methylideneamino]imidazole-4-carboxamide | cytosol | 3.5.4.19 | 644279.4.44_5_4.peg | -
PRMICI: 1-(5-phosphoribosyl)-5-[(5-phosphoribosylamino)methylideneamino)imidazole-4-carboxamide isomerase | 1-(5-Phosphoribosyl)-5-[(5-phosphoribosylamino)methylideneamino]imidazole-4-carboxamide ⇌ 5-[(5-phospho-1-deoxyribulos-1-ylamino)methylideneamino]-1-(5-phosphoribosyl)imidazole-4-carboxamide | cytosol | 5.3.1.16 | 644279.4.46_6.peg | -
IG3PS: Imidazole-glycerol-3-phosphate synthase | L-glutamine + 5-[(5-phospho-1-deoxyribulos-1-ylamino)methylideneamino]-1-(5-phosphoribosyl)imidazole-4-carboxamide → 5-Amino-1-(5-Phospho-D-ribosyl)imidazole-4-carboxamide + D-erythro-1-(Imidazol-4-yl)glycerol 3-phosphate + L-glutamate + H+ | cytosol | 2.4.2.- | 644279.4.47_7.peg | -
IGPDH: imidazoleglycerol-phosphate dehydratase | D-erythro-1-(Imidazol-4-yl)glycerol 3-phosphate → H2O + 3-(Imidazol-4-yl)-2-oxopropyl phosphate | cytosol | 4.2.1.19 | 644279.4.48_8.peg | -
HSTPTr: Histidinol-phosphate aminotransferase (EC 2.6.1.9) | 2-Oxoglutarate + L-Histidinol phosphate ⇌ L-glutamate + 3-(Imidazol-4-yl)-2-oxopropyl phosphate | cytosol | 2.6.1.9 | SA132E_RS0104390 and SA132E_RS0100245 | -
HISTP: histidinol-phosphatase | H2O + L-Histidinol phosphate → L-Histidinol + phosphate | cytosol | 3.1.3.15 | - | -
HISTD: histidinol dehydrogenase | H2O + L-Histidinol + 2 NAD+ → 3 H+ + L-histidine + 2 NADH | cytosol | 1.1.1.23 | 644279.4.50_15.peg or 644279.4.51_15.peg | -
HISD: Histidase | L-histidine → Ammonium + Urocanate | cytosol | 4.3.1.3 | SA132E_RS0100475 | -
URCN: Urocanase | H2O + Urocanate → 4-Imidazolone-5-propanoate | cytosol | 4.2.1.49 | SA132E_RS0113185 | -
IZPN: Imidazolonepropionase | 4-Imidazolone-5-propanoate + H2O → N-Formimidoyl-L-glutamate + H+ | cytosol | 3.5.2.7 | SA132E_RS0113180 | -
FGLU: formimidoylglutamase | N-Formimidoyl-L-glutamate + H2O + H+ → Formamide + L-glutamate | cytosol | 3.5.3.8 | SA132E_RS0113200 | -
IMACTD: Imidazole Acetaldeyde Dehydrogenase | H2O + imidazole-4-acetaldehyde + NAD+ → 2 H+ + imidazol-4-ylacetate + NADH | cytosol | 1.2.1.3 | SA132E_RS0111065 or SA132E_RS0112090 | -
INHINDH: iad[c] amidohydrolase | H2O + Indole-3-acetamide → indole-3-acetate + Ammonium | cytosol | 3.5.1.4 | SA132E_RS0111590 | -